Exchange and demand reactions in Bacteroidales bacterium UBA5342
Subsystem of 1950623.0 (lanl/friendlyNets), a genome-scale metabolic model of Bacteroidales bacterium UBA5342. It holds 99 reactions.

Boundary reactions, extracellular space, both ways: H+; Adenosine; Fumarate; Succinate; L-alanylglycine; Deoxyuridine; ala-L-Thr-L; PPi; ala-L-glu-L; Salicin; Cbl; Inosine; GLUM; D-Fructose; Cytidine; L-Leucine; Thymidine; L-Arabinose; D-Mannitol; chromate; Cys-Gly; NH3; L-Arginine; Ornithine; Maltose; K+; Nicotinamide ribonucleotide; Glycerol; Gly-Met; Phosphate; Deoxyadenosine; Zn2+; Uridine; ala-L-asp-L; Deoxycytidine; Sucrose; Dulcose; Gly-Phe; Xylose; N-Acetyl-D-glucosamine; Gly-Cys; Ursin; Deoxyguanosine; Gly-Gln; Deoxyinosine; Sorbitol; Vitamin B12r; Galactose; Glycine; Na+; D-Mannose; Fe2+; Thyminose; Gly-Tyr; Cl-; Ala-Leu; gly-asp-L; D-Glucose; TRHL; D-Ribose; gly-pro-L; Sulfate; Gly-Leu; L-Isoleucine; BIOT; Vitamin B12; gly-glu-L; Ala-Gln; met-L-ala-L; L-Valine; gly-asn-L; Ala-His; L-Rhamnose; Calomide; Ala-Ala; Oxalate; Formate; H2O; Mg; fe3; O2; CO2.
Boundary reactions, cytosol, leaves the system: Biomass; glycogen(n-1); S-Adenosyl-4-methylthio-2-oxobutanoate.
Boundary reactions, extracellular space, enters the system: Thiamin; Mn2+; Folate; Myristic acid; Butyrate; L-Tryptophan; Cu2+; Co2+; Ca2+; CoA; 8-Amino-7-oxononanoate; Heme; 1,2-Diacyl-sn-glycerol dioctadecanoyl.
Boundary reactions, extracellular space, leaves the system: 7-8-Diaminononanoate.